Cardiolipin Biosynthesis CL(i-13:0/i-14:0/a-17:0/i-13:0) (SMP0057601, PW058526)

Organism: Homo sapiens
Category: Metabolite Pathway / Disease

Summary:
Cardiolipin (CL) is an important component of the inner mitochondrial membrane where it constitutes about 20% of the total lipid composition. It is essential for the optimal function of numerous enzymes that are involved in mitochondrial energy metabolism. (Wikipedia) Cardiolipin biosynthesis occurs mainly in the mitochondria, but there also exists an alternative synthesis route for CDP-diacylglycerol that takes place in the endoplasmic reticulum. This second route may supplement this pathway. All membrane-localized enzymes are coloured dark green in the image. First, dihydroxyacetone phosphate (or glycerone phosphate) from glycolysis is used by the cytosolic enzyme glycerol-3-phosphate dehydrogenase [NAD(+)] to synthesize sn-glycerol 3-phosphate. Second, the mitochondrial outer membrane enzyme glycerol-3-phosphate acyltransferase esterifies an acyl-group to the sn-1 position of sn-glycerol 3-phosphate to form 1-acyl-sn-glycerol 3-phosphate (lysophosphatidic acid or LPA). Third, the enzyme 1-acyl-sn-glycerol-3-phosphate acyltransferase converts LPA into phosphatidic acid (PA or 1,2-diacyl-sn-glycerol 3-phosphate) by esterifying an acyl-group to the sn-2 position of the glycerol backbone. PA is then transferred to the inner mitochondrial membrane to continue cardiolipin synthesis. Fourth, magnesium-dependent phosphatidate cytidylyltransferase catalyzes the conversion of PA into CDP-diacylglycerol. Fifth, CDP-diacylglycerol--glycerol-3-phosphate 3-phosphatidyltransferase synthesizes phosphatidylglycerophosphate (PGP). Sixth, phosphatidylglycerophosphatase and protein-tyrosine phosphatase dephosphorylates PGP to form phosphatidylglycerol (PG). Last, cardiolipin synthase catalyzes the synthesis of cardiolipin by transferring a phosphatidyl group from a second CDP-diacylglycerol to PG. It requires a divalent metal cation cofactor. Newly synthesized cardiolipins undergo remodeling, a process carried out by the enzyme tafazzin. A mutated tafazzin gene disrupts this post-synthetic remodeling and causes Barth syndrome (BTHS), an X-linked human disease (PMID: 16973164). BTHS patients seem to lack acyl specificity and consequently, many potential cardiolipin species can exist (PMID: 16226238).

Proteins:
Phosphatidate cytidylyltransferase 2 (CDS2, O95674); Cardiolipin synthase (CRLS1, Q9UJA2); CDP-diacylglycerol--glycerol-3-phosphate 3-phosphatidyltransferase, mitochondrial (PGS1, Q32NB8); Glycerol-3-phosphate acyltransferase 1, mitochondrial (GPAM, Q9HCL2); Glycerol-3-phosphate dehydrogenase [NAD(+)], cytoplasmic (GPD1, P21695); Phosphatidylglycerophosphatase and protein-tyrosine phosphatase 1 (PTPMT1, Q8WUK0); 1-acyl-sn-glycerol-3-phosphate acyltransferase epsilon (AGPAT5, Q9NUQ2)

Metabolites:
CDP-DG(a-17:0/i-13:0); CDP-DG(i-13:0/i-14:0); CL(i-13:0/i-14:0/a-17:0/i-13:0); Coenzyme A; Cytidine monophosphate; Cytidine triphosphate; Dihydroxyacetone phosphate; Glycerol 3-phosphate; Hydrogen Ion; Isotetradecanoyl-CoA; Isotridecanoyl-CoA; LPA(i-13:0/0:0); NAD; NADH; PA(i-13:0/i-14:0); PG(i-13:0/i-14:0); PGP(i-13:0/i-14:0); Phosphate; Pyrophosphate; Water

Steps:
1. NADH + Dihydroxyacetone phosphate + Hydrogen Ion => NAD + Glycerol 3-phosphate; catalyst: Glycerol-3-phosphate dehydrogenase [NAD(+)], cytoplasmic (GPD1)
2. Isotridecanoyl-CoA + Glycerol 3-phosphate => Coenzyme A + LPA(i-13:0/0:0); catalyst: Glycerol-3-phosphate acyltransferase 1, mitochondrial (GPAM)
3. LPA(i-13:0/0:0) + Isotetradecanoyl-CoA => Coenzyme A + PA(i-13:0/i-14:0); catalyst: 1-acyl-sn-glycerol-3-phosphate acyltransferase epsilon (AGPAT5)
4. Cytidine triphosphate + PA(i-13:0/i-14:0) => CDP-DG(i-13:0/i-14:0) + Pyrophosphate; catalyst: Phosphatidate cytidylyltransferase 2 (CDS2); EC 2.7.7.41
5. CDP-DG(i-13:0/i-14:0) + Glycerol 3-phosphate => Cytidine monophosphate + PGP(i-13:0/i-14:0); catalyst: CDP-diacylglycerol--glycerol-3-phosphate 3-phosphatidyltransferase, mitochondrial (PGS1); EC 2.7.8.5
6. Water + PGP(i-13:0/i-14:0) => Phosphate + PG(i-13:0/i-14:0); catalyst: Phosphatidylglycerophosphatase and protein-tyrosine phosphatase 1 (PTPMT1)
7. PG(i-13:0/i-14:0) + CDP-DG(a-17:0/i-13:0) => Cytidine monophosphate + CL(i-13:0/i-14:0/a-17:0/i-13:0); catalyst: Cardiolipin synthase (CRLS1)

Linked pathways:
Glycolysis via Dihydroxyacetone phosphate

References:
PMID 16678169, PMID 21173190, PMID 22409430, PMID 18238778, PMID 16460752, PMID 24549054, PMID 7772607, PMID 14702039, PMID 17974005